# Cardiolipin Biosynthesis CL(11:0/11:0/16:0/i-17:0) (PW258772)

Organism: Mus musculus
Category: Metabolic
Propagated by homology from PW184272

## Summary
Cardiolipin (CL) is an important component of the inner mitochondrial membrane where it constitutes about 20% of the total lipid composition. It is essential for the optimal function of numerous enzymes that are involved in mitochondrial energy metabolism (Wikipedia). Cardiolipin biosynthesis occurs mainly in the mitochondria, but there also exists an alternative synthesis route for CDP-diacylglycerol that takes place in the endoplasmic reticulum. This second route may supplement this pathway. All membrane-localized enzymes are coloured dark green in the image. First, dihydroxyacetone phosphate (or glycerone phosphate) from glycolysis is used by the cytosolic enzyme glycerol-3-phosphate dehydrogenase [NAD(+)] to synthesize sn-glycerol 3-phosphate. Second, the mitochondrial outer membrane enzyme glycerol-3-phosphate acyltransferase esterifies an acyl-group to the sn-1 position of sn-glycerol 3-phosphate to form 1-acyl-sn-glycerol 3-phosphate (lysophosphatidic acid or LPA). Third, the enzyme 1-acyl-sn-glycerol-3-phosphate acyltransferase converts LPA into phosphatidic acid (PA or 1,2-diacyl-sn-glycerol 3-phosphate) by esterifying an acyl-group to the sn-2 position of the glycerol backbone. PA is then transferred to the inner mitochondrial membrane to continue cardiolipin synthesis. Fourth, magnesium-dependent phosphatidate cytidylyltransferase catalyzes the conversion of PA into CDP-diacylglycerol. Fifth, CDP-diacylglycerol--glycerol-3-phosphate 3-phosphatidyltransferase synthesizes phosphatidylglycerophosphate (PGP). Sixth, phosphatidylglycerophosphatase and protein-tyrosine phosphatase dephosphorylates PGP to form phosphatidylglycerol (PG). Last, cardiolipin synthase catalyzes the synthesis of cardiolipin by transferring a phosphatidyl group from a second CDP-diacylglycerol to PG. It requires a divalent metal cation cofactor.

## Reactions among these elements
1. Dihydroxyacetone phosphate + NADH => Glycerol 3-phosphate + NAD; catalyst: Glycerol-3-phosphate dehydrogenase [NAD(+)], cytoplasmic (Gpd1)

## Proteins
Glycerol-3-phosphate dehydrogenase [NAD(+)], cytoplasmic (Gpd1, P13707); Glycerol-3-phosphate dehydrogenase [NAD(+)], cytoplasmic (Gpd1, Q5DTS5); 1-Acyl-sn-glycerol-3-phosphate acyltransferase epsilon (Agpat5, Q9D1E8); 1-acyl-sn-glycerol-3-phosphate acyltransferase epsilon (Agpat5, Q8CGN6); Phosphatidate cytidylyltransferase 2 (Cds2, Q99L43); Phosphatidate cytidylyltransferase 2 (Cds2, Q6NSU1); CDP-diacylglycerol--glycerol-3-phosphate 3-phosphatidyltransferase, mitochondrial (Pgs1, Q8BHF7); CDP-diacylglycerol--glycerol-3-phosphate 3-phosphatidyltransferase, mitochondrial (Pgs1, Q8R4R7); Phosphatidylglycerophosphatase and protein-tyrosine phosphatase 1 (Ptpmt1, Q66GT5); Phosphatidylglycerophosphatase and protein-tyrosine phosphatase 1 (Ptpmt1, Q9D622); Glycerol-3-phosphate acyltransferase; Cardiolipin synthase

## Genes in the diagram
Gpam, Crls1

## Metabolites
Coenzyme A; Cytidine monophosphate; Cytidine triphosphate; Dihydroxyacetone phosphate; Glycerol 3-phosphate; Hydrogen Ion; NAD; NADH; PG(16:0/16:0); Phosphate; Pyrophosphate; Undecanoyl-CoA; Water